Glycerophospholipid metabolism in Saccharomyces cerevisiae S288C
Subsystem of Model Exported from COBRA Toolbox (hongzhonglu/yeast_GEM_multi_omics_analysis), a genome-scale metabolic model of Saccharomyces cerevisiae S288C. It holds 92 reactions and 18 genes.

1. glycerol-3-phosphate dehydrogenase (NAD) (r_0491)
   dihydroxyacetone phosphate + H+ + NADH -> glycerol 3-phosphate + NAD  (cytoplasm)
   Genes: GPD1 [YDL022W] or GPD2 [YOL059W]

2. acyl dhap reductase (16:0), ER membrane (r_2324)
   H+ + NADPH + acylglycerone phosphate (16:0) -> NADP(+) + 1-acyl-sn-glycerol 3-phosphate (16:0)  (cytoplasm)
   Genes: AYR1 [YIL124W]

3. acyl dhap reductase (16:1), ER membrane (r_2325)
   H+ + NADPH + acylglycerone phosphate (16:1) -> NADP(+) + 1-acyl-sn-glycerol 3-phosphate (16:1)  (cytoplasm)
   Genes: AYR1 [YIL124W]

4. acyl dhap reductase (18:0), ER membrane (r_2326)
   H+ + NADPH + acylglycerone phosphate (18:0) -> NADP(+) + 1-acyl-sn-glycerol 3-phosphate (18:0)  (cytoplasm)
   Genes: AYR1 [YIL124W]

5. acyl dhap reductase (18:1), ER membrane (r_2327)
   H+ + NADPH + acylglycerone phosphate (18:1) -> NADP(+) + 1-acyl-sn-glycerol 3-phosphate (18:1)  (cytoplasm)
   Genes: AYR1 [YIL124W]

6. acyl dhap reductase (16:0), lipid particle (r_2328)
   H+ + acylglycerone phosphate (16:0) + NADPH -> 1-acyl-sn-glycerol 3-phosphate (16:0) + NADP(+)  (cytoplasm)
   Genes: AYR1 [YIL124W]

7. acyl dhap reductase (16:1), lipid particle (r_2329)
   H+ + acylglycerone phosphate (16:1) + NADPH -> 1-acyl-sn-glycerol 3-phosphate (16:1) + NADP(+)  (cytoplasm)
   Genes: AYR1 [YIL124W]

8. acyl dhap reductase (18:0), lipid particle (r_2330)
   H+ + acylglycerone phosphate (18:0) + NADPH -> 1-acyl-sn-glycerol 3-phosphate (18:0) + NADP(+)  (cytoplasm)
   Genes: AYR1 [YIL124W]

9. acyl dhap reductase (18:1), lipid particle (r_2331)
   H+ + acylglycerone phosphate (18:1) + NADPH -> 1-acyl-sn-glycerol 3-phosphate (18:1) + NADP(+)  (cytoplasm)
   Genes: AYR1 [YIL124W]

10. CDP-diacylglycerol synthase (1-16:0, 2-16:1), ER membrane (r_2432)
   H+ + phosphatidate (1-16:0, 2-16:1) + CTP <-> diphosphate + CDP-diacylglycerol (1-16:0, 2-16:1)  (cytoplasm)
   Genes: CDS1 [YBR029C]

11. PS synthase (1-16:0, 2-16:1), ER membrane (r_2446)
   CDP-diacylglycerol (1-16:0, 2-16:1) + L-serine -> 2 H+ + CMP + phosphatidyl-L-serine (1-16:0, 2-16:1)  (cytoplasm)
   Genes: CHO1 [YER026C]
   Note: model.S(1281,1138) curated (PR #222)

12. CDP-diacylglycerol synthase (1-16:1, 2-16:1), ER membrane (r_2433)
   H+ + phosphatidate (1-16:1, 2-16:1) + CTP <-> diphosphate + CDP-diacylglycerol (1-16:1, 2-16:1)  (cytoplasm)
   Genes: CDS1 [YBR029C]

13. PS synthase (1-16:1, 2-16:1), ER membrane (r_2447)
   CDP-diacylglycerol (1-16:1, 2-16:1) + L-serine -> 2 H+ + CMP + phosphatidyl-L-serine (1-16:1, 2-16:1)  (cytoplasm)
   Genes: CHO1 [YER026C]
   Note: model.S(1281,1139) curated (PR #222)

14. CDP-diacylglycerol synthase (1-18:0, 2-16:1), ER membrane (r_2434)
   H+ + phosphatidate (1-18:0, 2-16:1) + CTP <-> diphosphate + CDP-diacylglycerol (1-18:0, 2-16:1)  (cytoplasm)
   Genes: CDS1 [YBR029C]

15. PS synthase (1-18:0, 2-16:1), ER membrane (r_2448)
   CDP-diacylglycerol (1-18:0, 2-16:1) + L-serine -> 2 H+ + CMP + phosphatidyl-L-serine (1-18:0, 2-16:1)  (cytoplasm)
   Genes: CHO1 [YER026C]
   Note: model.S(1281,1140) curated (PR #222)

16. CDP-diacylglycerol synthase (1-16:0, 2-18:1), ER membrane (r_2436)
   H+ + phosphatidate (1-16:0, 2-18:1) + CTP <-> diphosphate + CDP-diacylglycerol (1-16:0, 2-18:1)  (cytoplasm)
   Genes: CDS1 [YBR029C]

17. PS synthase (1-16:0, 2-18:1), ER membrane (r_2450)
   CDP-diacylglycerol (1-16:0, 2-18:1) + L-serine -> 2 H+ + CMP + phosphatidyl-L-serine (1-16:0, 2-18:1)  (cytoplasm)
   Genes: CHO1 [YER026C]
   Note: model.S(1281,1142) curated (PR #222)

18. CDP-diacylglycerol synthase (1-16:1, 2-18:1), ER membrane (r_2437)
   H+ + phosphatidate (1-16:1, 2-18:1) + CTP <-> diphosphate + CDP-diacylglycerol (1-16:1, 2-18:1)  (cytoplasm)
   Genes: CDS1 [YBR029C]

19. CDP-diacylglycerol synthase (1-16:0, 2-16:1), mitochondrial membrane (r_2440)
   phosphatidate (1-16:0, 2-16:1) + CTP + H+ <-> diphosphate + CDP-diacylglycerol (1-16:0, 2-16:1)  (cytoplasm)
   Genes: CDS1 [YBR029C]

20. phosphatidylglycerolphosphate synthase (1-16:0, 2-16:1), mitochondrial membrane (r_2536)
   CDP-diacylglycerol (1-16:0, 2-16:1) + glycerol 3-phosphate -> CMP + 3-(3-sn-phosphatidyl)-sn-glycerol 1-phosphate (1-16:0, 2-16:1)  (cytoplasm)
   Genes: PGS1 [YCL004W]
   Note: model.S(1588,1228) curated (PR #222)

21. PGP phosphatase (1-16:0, 2-16:1), mitochondrial membrane (r_2542)
   3-(3-sn-phosphatidyl)-sn-glycerol 1-phosphate (1-16:0, 2-16:1) + H2O -> 2 H+ + phosphatidylglycerol (1-16:0, 2-16:1) + phosphate  (cytoplasm)
   Genes: GEP4 [YHR100C]
   Note: model.S(1588,1234) curated (PR #222)

22. CL synthase (1-18:0, 2-16:1, 3-16:0, 4-16:1), mitochondrial membrane (r_2560)
   CDP-diacylglycerol (1-18:0, 2-16:1) + phosphatidylglycerol (1-16:0, 2-16:1) -> 2 H+ + CMP + cardiolipin (1-18:0, 2-16:1, 3-16:0, 4-16:1)  (cytoplasm)
   Genes: CRD1 [YDL142C]
   Note: model.S(1588,1252) curated (PR #222)

23. CL (1-18:0, 2-16:1, 3-16:0, 4-16:1) phospholipase (3-position), mitochondrial membrane (r_2608)
   H2O + cardiolipin (1-18:0, 2-16:1, 3-16:0, 4-16:1) -> H+ + palmitate + monolysocardiolipin (1-18:0, 2-16:1, 4-16:1)  (cytoplasm)
   Genes: CLD1 [YGR110W]

24. PG phospholipase C (1-16:0, 2-16:1), mitochondrial membrane (r_3098)
   H2O + phosphatidylglycerol (1-16:0, 2-16:1) -> 2 H+ + glycerol 3-phosphate + diglyceride (1-16:0, 2-16:1)  (cytoplasm)
   Genes: PGC1 [YPL206C]
   Note: model.S(1588,1772) curated (PR #222)

25. phosphatidylglycerolphosphate synthase (1-16:1, 2-16:1), mitochondrial membrane (r_2537)
   CDP-diacylglycerol (1-16:1, 2-16:1) + glycerol 3-phosphate -> CMP + 3-(3-sn-phosphatidyl)-sn-glycerol 1-phosphate (1-16:1, 2-16:1)  (cytoplasm)
   Genes: PGS1 [YCL004W]
   Note: model.S(1588,1229) curated (PR #222)

26. PGP phosphatase (1-16:1, 2-16:1), mitochondrial membrane (r_2543)
   3-(3-sn-phosphatidyl)-sn-glycerol 1-phosphate (1-16:1, 2-16:1) + H2O -> 2 H+ + phosphate + phosphatidylglycerol (1-16:1, 2-16:1)  (cytoplasm)
   Genes: GEP4 [YHR100C]
   Note: model.S(1588,1235) curated (PR #222)

27. phosphatidylglycerolphosphate synthase (1-18:0, 2-16:1), mitochondrial membrane (r_2538)
   CDP-diacylglycerol (1-18:0, 2-16:1) + glycerol 3-phosphate -> CMP + 3-(3-sn-phosphatidyl)-sn-glycerol 1-phosphate (1-18:0, 2-16:1)  (cytoplasm)
   Genes: PGS1 [YCL004W]
   Note: model.S(1588,1230) curated (PR #222)

28. PGP phosphatase (1-18:0, 2-16:1), mitochondrial membrane (r_2544)
   3-(3-sn-phosphatidyl)-sn-glycerol 1-phosphate (1-18:0, 2-16:1) + H2O -> 2 H+ + phosphate + phosphatidylglycerol (1-18:0, 2-16:1)  (cytoplasm)
   Genes: GEP4 [YHR100C]
   Note: model.S(1588,1236) curated (PR #222)

29. CL synthase (1-18:0, 2-16:1, 3-18:0, 4-16:1), mitochondrial membrane (r_2562)
   CDP-diacylglycerol (1-18:0, 2-16:1) + phosphatidylglycerol (1-18:0, 2-16:1) -> 2 H+ + CMP + cardiolipin (1-18:0, 2-16:1, 3-18:0, 4-16:1)  (cytoplasm)
   Genes: CRD1 [YDL142C]
   Note: model.S(1588,1254) curated (PR #222)

30. CL (1-18:0, 2-16:1, 3-18:0, 4-16:1) phospholipase (1-position), mitochondrial membrane (r_2592)
   H2O + cardiolipin (1-18:0, 2-16:1, 3-18:0, 4-16:1) -> H+ + monolysocardiolipin (2-16:1, 3-18:0, 4-16:1) + stearate  (cytoplasm)
   Genes: CLD1 [YGR110W]

31. CL synthase (1-18:1, 2-16:1, 3-18:0, 4-16:1), mitochondrial membrane (r_2568)
   CDP-diacylglycerol (1-18:1, 2-16:1) + phosphatidylglycerol (1-18:0, 2-16:1) -> 2 H+ + CMP + cardiolipin (1-18:1, 2-16:1, 3-18:0, 4-16:1)  (cytoplasm)
   Genes: CRD1 [YDL142C]
   Note: model.S(1588,1260) curated (PR #222)

32. phosphatidylglycerolphosphate synthase (1-18:1, 2-16:1), mitochondrial membrane (r_2539)
   CDP-diacylglycerol (1-18:1, 2-16:1) + glycerol 3-phosphate -> CMP + 3-(3-sn-phosphatidyl)-sn-glycerol 1-phosphate (1-18:1, 2-16:1)  (cytoplasm)
   Genes: PGS1 [YCL004W]
   Note: model.S(1588,1231) curated (PR #222)

33. PGP phosphatase (1-18:1, 2-16:1), mitochondrial membrane (r_2545)
   3-(3-sn-phosphatidyl)-sn-glycerol 1-phosphate (1-18:1, 2-16:1) + H2O -> 2 H+ + phosphate + phosphatidylglycerol (1-18:1, 2-16:1)  (cytoplasm)
   Genes: GEP4 [YHR100C]
   Note: model.S(1588,1237) curated (PR #222)

34. PG phospholipase C (1-18:1, 2-16:1), mitochondrial membrane (r_3101)
   H2O + phosphatidylglycerol (1-18:1, 2-16:1) -> 2 H+ + glycerol 3-phosphate + diglyceride (1-18:1, 2-16:1)  (cytoplasm)
   Genes: PGC1 [YPL206C]
   Note: model.S(1588,1775) curated (PR #222)

35. phosphatidylglycerolphosphate synthase (1-16:0, 2-18:1), mitochondrial membrane (r_2540)
   CDP-diacylglycerol (1-16:0, 2-18:1) + glycerol 3-phosphate -> CMP + 3-(3-sn-phosphatidyl)-sn-glycerol 1-phosphate (1-16:0, 2-18:1)  (cytoplasm)
   Genes: PGS1 [YCL004W]
   Note: model.S(1588,1232) curated (PR #222)

36. PGP phosphatase (1-16:0, 2-18:1), mitochondrial membrane (r_2546)
   3-(3-sn-phosphatidyl)-sn-glycerol 1-phosphate (1-16:0, 2-18:1) + H2O -> 2 H+ + phosphate + phosphatidylglycerol (1-16:0, 2-18:1)  (cytoplasm)
   Genes: GEP4 [YHR100C]
   Note: model.S(1588,1238) curated (PR #222)

37. CL synthase (1-16:1, 2-18:1, 3-16:0, 4-18:1), mitochondrial membrane (r_2582)
   CDP-diacylglycerol (1-16:1, 2-18:1) + phosphatidylglycerol (1-16:0, 2-18:1) -> 2 H+ + CMP + cardiolipin (1-16:1, 2-18:1, 3-16:0, 4-18:1)  (cytoplasm)
   Genes: CRD1 [YDL142C]
   Note: model.S(1588,1274) curated (PR #222)

38. MLCL (2-18:1, 3-16:0, 4-18:1):PC (1-16:1, 2-16:1) acyltransferase, mitochondrial membrane (r_2701)
   monolysocardiolipin (2-18:1, 3-16:0, 4-18:1) + phosphatidylcholine (1-16:1, 2-16:1) <-> cardiolipin (1-16:1, 2-18:1, 3-16:0, 4-18:1) + 1-acylglycerophosphocholine (16:1)  (cytoplasm)
   Genes: TAZ1 [YPR140W]

39. MLCL (2-16:1, 3-18:1, 4-16:1):PC (1-16:1, 2-16:1) acyltransferase, mitochondrial membrane (r_2645)
   monolysocardiolipin (2-16:1, 3-18:1, 4-16:1) + phosphatidylcholine (1-16:1, 2-16:1) <-> cardiolipin (1-16:1, 2-16:1, 3-18:1, 4-16:1) + 1-acylglycerophosphocholine (16:1)  (cytoplasm)
   Genes: TAZ1 [YPR140W]

40. MLCL (1-16:1, 2-16:1, 4-16:1):PC (1-16:1, 2-16:1) acyltransferase, mitochondrial membrane (r_2733)
   monolysocardiolipin (1-16:1, 2-16:1, 4-16:1) + phosphatidylcholine (1-16:1, 2-16:1) <-> cardiolipin (1-16:1, 2-16:1, 3-16:1, 4-16:1) + 1-acylglycerophosphocholine (16:1)  (cytoplasm)
   Genes: TAZ1 [YPR140W]

41. MLCL (1-18:1, 2-16:1, 4-16:1):PC (1-16:1, 2-16:1) acyltransferase, mitochondrial membrane (r_2765)
   monolysocardiolipin (1-18:1, 2-16:1, 4-16:1) + phosphatidylcholine (1-16:1, 2-16:1) <-> cardiolipin (1-18:1, 2-16:1, 3-16:1, 4-16:1) + 1-acylglycerophosphocholine (16:1)  (cytoplasm)
   Genes: TAZ1 [YPR140W]

42. MLCL (2-16:1, 3-16:1, 4-16:1):PC (1-18:1, 2-18:1) acyltransferase, mitochondrial membrane (r_2635)
   monolysocardiolipin (2-16:1, 3-16:1, 4-16:1) + phosphatidylcholine (1-18:1, 2-18:1) <-> cardiolipin (1-18:1, 2-16:1, 3-16:1, 4-16:1) + 1-acylglycerophosphocholine (18:1)  (cytoplasm)
   Genes: TAZ1 [YPR140W]

43. MLCL (2-16:1, 3-18:1, 4-16:1):PC (1-18:1, 2-18:1) acyltransferase, mitochondrial membrane (r_2651)
   monolysocardiolipin (2-16:1, 3-18:1, 4-16:1) + phosphatidylcholine (1-18:1, 2-18:1) <-> cardiolipin (1-18:1, 2-16:1, 3-18:1, 4-16:1) + 1-acylglycerophosphocholine (18:1)  (cytoplasm)
   Genes: TAZ1 [YPR140W]

44. MLCL (1-18:1, 2-16:1, 4-16:1):PC (1-16:0, 2-18:1) acyltransferase, mitochondrial membrane (r_2768)
   monolysocardiolipin (1-18:1, 2-16:1, 4-16:1) + phosphatidylcholine (1-16:0, 2-18:1) <-> cardiolipin (1-18:1, 2-16:1, 3-18:1, 4-16:1) + 1-acylglycerophosphocholine (16:0)  (cytoplasm)
   Genes: TAZ1 [YPR140W]

45. MLCL (2-16:1, 3-16:1, 4-18:1):PC (1-16:0, 2-16:1) acyltransferase, mitochondrial membrane (r_2660)
   monolysocardiolipin (2-16:1, 3-16:1, 4-18:1) + phosphatidylcholine (1-16:0, 2-16:1) <-> cardiolipin (1-16:1, 2-16:1, 3-16:1, 4-18:1) + 1-acylglycerophosphocholine (16:0)  (cytoplasm)
   Genes: TAZ1 [YPR140W]

46. MLCL (2-18:1, 3-18:0, 4-16:1):PC (1-16:0, 2-16:1) acyltransferase, mitochondrial membrane (r_2684)
   monolysocardiolipin (2-18:1, 3-18:0, 4-16:1) + phosphatidylcholine (1-16:0, 2-16:1) <-> cardiolipin (1-16:1, 2-18:1, 3-18:0, 4-16:1) + 1-acylglycerophosphocholine (16:0)  (cytoplasm)
   Genes: TAZ1 [YPR140W]

47. MLCL (1-18:1, 2-16:1, 4-18:1):PC (1-16:0, 2-16:1) acyltransferase, mitochondrial membrane (r_2772)
   monolysocardiolipin (1-18:1, 2-16:1, 4-18:1) + phosphatidylcholine (1-16:0, 2-16:1) <-> cardiolipin (1-18:1, 2-16:1, 3-16:1, 4-18:1) + 1-acylglycerophosphocholine (16:0)  (cytoplasm)
   Genes: TAZ1 [YPR140W]

48. MLCL (1-16:0, 2-18:1, 4-16:1):PC (1-16:0, 2-18:1) acyltransferase, mitochondrial membrane (r_2784)
   monolysocardiolipin (1-16:0, 2-18:1, 4-16:1) + phosphatidylcholine (1-16:0, 2-18:1) <-> cardiolipin (1-16:0, 2-18:1, 3-18:1, 4-16:1) + 1-acylglycerophosphocholine (16:0)  (cytoplasm)
   Genes: TAZ1 [YPR140W]

49. CL (1-16:0, 2-18:1, 3-18:1, 4-16:1) phospholipase (1-position), mitochondrial membrane (r_2599)
   H2O + cardiolipin (1-16:0, 2-18:1, 3-18:1, 4-16:1) -> H+ + palmitate + monolysocardiolipin (2-18:1, 3-18:1, 4-16:1)  (cytoplasm)
   Genes: CLD1 [YGR110W]

50. lysoPC acyltransferase (1-16:0, 2-16:1), mitochondrial membrane (r_2812)
   1-acylglycerophosphocholine (16:0) + palmitoleoyl-CoA(4-) -> phosphatidylcholine (1-16:0, 2-16:1) + CoA  (cytoplasm)

51. lysoPC acyltransferase (1-16:0, 2-18:1), mitochondrial membrane (r_2813)
   1-acylglycerophosphocholine (16:0) + oleoyl-CoA -> phosphatidylcholine (1-16:0, 2-18:1) + CoA  (cytoplasm)

52. lysoPC acyltransferase (1-18:1, 2-16:1), mitochondrial membrane (r_2818)
   1-acylglycerophosphocholine (18:1) + palmitoleoyl-CoA(4-) -> phosphatidylcholine (1-18:1, 2-16:1) + CoA  (cytoplasm)

53. lysoPC acyltransferase (1-18:1, 2-18:1), mitochondrial membrane (r_2819)
   1-acylglycerophosphocholine (18:1) + oleoyl-CoA -> phosphatidylcholine (1-18:1, 2-18:1) + CoA  (cytoplasm)

54. lysoPC acyltransferase (1-16:1, 2-16:1), mitochondrial membrane (r_2814)
   1-acylglycerophosphocholine (16:1) + palmitoleoyl-CoA(4-) -> phosphatidylcholine (1-16:1, 2-16:1) + CoA  (cytoplasm)

55. lysoPC acyltransferase (1-16:1, 2-18:1), mitochondrial membrane (r_2815)
   1-acylglycerophosphocholine (16:1) + oleoyl-CoA -> phosphatidylcholine (1-16:1, 2-18:1) + CoA  (cytoplasm)

56. phosphatidylglycerolphosphate synthase (1-16:1, 2-18:1), mitochondrial membrane (r_2541)
   CDP-diacylglycerol (1-16:1, 2-18:1) + glycerol 3-phosphate -> CMP + 3-(3-sn-phosphatidyl)-sn-glycerol 1-phosphate (1-16:1, 2-18:1)  (cytoplasm)
   Genes: PGS1 [YCL004W]
   Note: model.S(1588,1233) curated (PR #222)

57. PGP phosphatase (1-16:1, 2-18:1), mitochondrial membrane (r_2547)
   3-(3-sn-phosphatidyl)-sn-glycerol 1-phosphate (1-16:1, 2-18:1) + H2O -> 2 H+ + phosphate + phosphatidylglycerol (1-16:1, 2-18:1)  (cytoplasm)
   Genes: GEP4 [YHR100C]
   Note: model.S(1588,1239) curated (PR #222)

58. CDP-diacylglycerol synthase (1-16:0, 2-18:1), mitochondrial membrane (r_2444)
   CTP + H+ + phosphatidate (1-16:0, 2-18:1) <-> diphosphate + CDP-diacylglycerol (1-16:0, 2-18:1)  (cytoplasm)
   Genes: CDS1 [YBR029C]

59. CDP-diacylglycerol synthase (1-16:1, 2-18:1), mitochondrial membrane (r_2445)
   CTP + H+ + phosphatidate (1-16:1, 2-18:1) <-> diphosphate + CDP-diacylglycerol (1-16:1, 2-18:1)  (cytoplasm)
   Genes: CDS1 [YBR029C]

60. lysoPI acyltransferase (1-18:0, 2-16:1), ER membrane (r_2462)
   stearoyl-CoA + sn-2-acyl-1-lysophosphatidylinositol (16:1) <-> CoA + 1-phosphatidyl-1D-myo-inositol (1-18:0, 2-16:1)  (cytoplasm)
   Genes: CST26 [YBR042C]

61. lysoPI acyltransferase (1-18:0, 2-18:1), ER membrane (r_2463)
   stearoyl-CoA + sn-2-acyl-1-lysophosphatidylinositol (18:1) <-> CoA + 1-phosphatidyl-1D-myo-inositol (1-18:0, 2-18:1)  (cytoplasm)
   Genes: CST26 [YBR042C]

62. PS decarboxylase (1-16:0, 2-16:1), mitochondrial membrane (r_2464)
   phosphatidyl-L-serine (1-16:0, 2-16:1) -> CO2 + phosphatidylethanolamine (1-16:0, 2-16:1)  (cytoplasm)
   Genes: PSD1 [YNL169C]
   Note: model.S(1588,1156) curated (PR #222)

63. PS decarboxylase (1-16:1, 2-16:1), mitochondrial membrane (r_2465)
   phosphatidyl-L-serine (1-16:1, 2-16:1) -> CO2 + phosphatidylethanolamine (1-16:1, 2-16:1)  (cytoplasm)
   Genes: PSD1 [YNL169C]
   Note: model.S(1588,1157) curated (PR #222)

64. PS decarboxylase (1-18:0, 2-16:1), mitochondrial membrane (r_2466)
   phosphatidyl-L-serine (1-18:0, 2-16:1) -> CO2 + phosphatidylethanolamine (1-18:0, 2-16:1)  (cytoplasm)
   Genes: PSD1 [YNL169C]
   Note: model.S(1588,1158) curated (PR #222)

65. PS decarboxylase (1-16:0, 2-18:1), mitochondrial membrane (r_2468)
   phosphatidyl-L-serine (1-16:0, 2-18:1) -> CO2 + phosphatidylethanolamine (1-16:0, 2-18:1)  (cytoplasm)
   Genes: PSD1 [YNL169C]
   Note: model.S(1588,1160) curated (PR #222)

66. PE methyltransferase (1-16:0, 2-16:1), ER membrane (r_2488)
   phosphatidylethanolamine (1-16:0, 2-16:1) + S-adenosyl-L-methionine -> H+ + S-adenosyl-L-homocysteine + phosphatidyl-N-methylethanolamine (1-16:0, 2-16:1)  (cytoplasm)
   Genes: CHO2 [YGR157W] or OPI3 [YJR073C]

67. phosphatidyl-N-methylethanolamine methyltransferase (1-16:0, 2-16:1), ER membrane (r_2496)
   S-adenosyl-L-methionine + phosphatidyl-N-methylethanolamine (1-16:0, 2-16:1) -> H+ + S-adenosyl-L-homocysteine + phosphatidyl-N,N-dimethylethanolamine (1-16:0, 2-16:1)  (cytoplasm)
   Genes: OPI3 [YJR073C]

68. phosphatidyl-N,N-dimethylethanolamine methyltransferase (1-16:0, 2-16:1), ER membrane (r_2504)
   S-adenosyl-L-methionine + phosphatidyl-N,N-dimethylethanolamine (1-16:0, 2-16:1) -> H+ + S-adenosyl-L-homocysteine + phosphatidylcholine (1-16:0, 2-16:1)  (cytoplasm)
   Genes: OPI3 [YJR073C]

69. PE methyltransferase (1-16:1, 2-16:1), ER membrane (r_2489)
   S-adenosyl-L-methionine + phosphatidylethanolamine (1-16:1, 2-16:1) -> H+ + S-adenosyl-L-homocysteine + phosphatidyl-N-methylethanolamine (1-16:1, 2-16:1)  (cytoplasm)
   Genes: CHO2 [YGR157W] or OPI3 [YJR073C]

70. phosphatidyl-N-methylethanolamine methyltransferase (1-16:1, 2-16:1), ER membrane (r_2497)
   S-adenosyl-L-methionine + phosphatidyl-N-methylethanolamine (1-16:1, 2-16:1) -> H+ + S-adenosyl-L-homocysteine + phosphatidyl-N,N-dimethylethanolamine (1-16:1, 2-16:1)  (cytoplasm)
   Genes: OPI3 [YJR073C]

71. phosphatidyl-N,N-dimethylethanolamine methyltransferase (1-16:1, 2-16:1), ER membrane (r_2505)
   S-adenosyl-L-methionine + phosphatidyl-N,N-dimethylethanolamine (1-16:1, 2-16:1) -> H+ + S-adenosyl-L-homocysteine + phosphatidylcholine (1-16:1, 2-16:1)  (cytoplasm)
   Genes: OPI3 [YJR073C]

72. PE methyltransferase (1-18:0, 2-16:1), ER membrane (r_2490)
   S-adenosyl-L-methionine + phosphatidylethanolamine (1-18:0, 2-16:1) -> H+ + S-adenosyl-L-homocysteine + phosphatidyl-N-methylethanolamine (1-18:0, 2-16:1)  (cytoplasm)
   Genes: CHO2 [YGR157W] or OPI3 [YJR073C]

73. phosphatidyl-N-methylethanolamine methyltransferase (1-18:0, 2-16:1), ER membrane (r_2498)
   S-adenosyl-L-methionine + phosphatidyl-N-methylethanolamine (1-18:0, 2-16:1) -> H+ + S-adenosyl-L-homocysteine + phosphatidyl-N,N-dimethylethanolamine (1-18:0, 2-16:1)  (cytoplasm)
   Genes: OPI3 [YJR073C]

74. phosphatidyl-N,N-dimethylethanolamine methyltransferase (1-18:0, 2-16:1), ER membrane (r_2506)
   S-adenosyl-L-methionine + phosphatidyl-N,N-dimethylethanolamine (1-18:0, 2-16:1) -> H+ + S-adenosyl-L-homocysteine + phosphatidylcholine (1-18:0, 2-16:1)  (cytoplasm)
   Genes: OPI3 [YJR073C]

75. PE methyltransferase (1-18:1, 2-16:1), ER membrane (r_2491)
   S-adenosyl-L-methionine + phosphatidylethanolamine (1-18:1, 2-16:1) -> H+ + S-adenosyl-L-homocysteine + phosphatidyl-N-methylethanolamine (1-18:1, 2-16:1)  (cytoplasm)
   Genes: CHO2 [YGR157W] or OPI3 [YJR073C]

76. PE methyltransferase (1-16:0, 2-18:1), ER membrane (r_2492)
   S-adenosyl-L-methionine + phosphatidylethanolamine (1-16:0, 2-18:1) -> H+ + S-adenosyl-L-homocysteine + phosphatidyl-N-methylethanolamine (1-16:0, 2-18:1)  (cytoplasm)
   Genes: CHO2 [YGR157W] or OPI3 [YJR073C]

77. phosphatidyl-N-methylethanolamine methyltransferase (1-16:0, 2-18:1), ER membrane (r_2500)
   S-adenosyl-L-methionine + phosphatidyl-N-methylethanolamine (1-16:0, 2-18:1) -> H+ + S-adenosyl-L-homocysteine + phosphatidyl-N,N-dimethylethanolamine (1-16:0, 2-18:1)  (cytoplasm)
   Genes: OPI3 [YJR073C]

78. phosphatidyl-N,N-dimethylethanolamine methyltransferase (1-16:0, 2-18:1), ER membrane (r_2508)
   S-adenosyl-L-methionine + phosphatidyl-N,N-dimethylethanolamine (1-16:0, 2-18:1) -> H+ + S-adenosyl-L-homocysteine + phosphatidylcholine (1-16:0, 2-18:1)  (cytoplasm)
   Genes: OPI3 [YJR073C]

79. PE methyltransferase (1-16:1, 2-18:1), ER membrane (r_2493)
   S-adenosyl-L-methionine + phosphatidylethanolamine (1-16:1, 2-18:1) -> H+ + S-adenosyl-L-homocysteine + phosphatidyl-N-methylethanolamine (1-16:1, 2-18:1)  (cytoplasm)
   Genes: CHO2 [YGR157W] or OPI3 [YJR073C]

80. PE methyltransferase (1-18:0, 2-18:1), ER membrane (r_2494)
   S-adenosyl-L-methionine + phosphatidylethanolamine (1-18:0, 2-18:1) -> H+ + S-adenosyl-L-homocysteine + phosphatidyl-N-methylethanolamine (1-18:0, 2-18:1)  (cytoplasm)
   Genes: CHO2 [YGR157W] or OPI3 [YJR073C]

81. PE methyltransferase (1-18:1, 2-18:1), ER membrane (r_2495)
   S-adenosyl-L-methionine + phosphatidylethanolamine (1-18:1, 2-18:1) -> H+ + S-adenosyl-L-homocysteine + phosphatidyl-N-methylethanolamine (1-18:1, 2-18:1)  (cytoplasm)
   Genes: CHO2 [YGR157W] or OPI3 [YJR073C]

82. CL (1-16:0, 2-16:1, 3-18:0, 4-16:1) phospholipase (3-position), mitochondrial membrane (r_2603)
   H2O + cardiolipin (1-16:0, 2-16:1, 3-18:0, 4-16:1) -> H+ + stearate + monolysocardiolipin (1-16:0, 2-16:1, 4-16:1)  (cytoplasm)
   Genes: CLD1 [YGR110W]

83. CL (1-18:1, 2-16:1, 3-16:0, 4-18:1) phospholipase (3-position), mitochondrial membrane (r_2613)
   H2O + cardiolipin (1-18:1, 2-16:1, 3-16:0, 4-18:1) -> H+ + palmitate + monolysocardiolipin (1-18:1, 2-16:1, 4-18:1)  (cytoplasm)
   Genes: CLD1 [YGR110W]

84. CL (1-16:0, 2-18:1, 3-18:0, 4-16:1) phospholipase (3-position), mitochondrial membrane (r_2615)
   H2O + cardiolipin (1-16:0, 2-18:1, 3-18:0, 4-16:1) -> H+ + stearate + monolysocardiolipin (1-16:0, 2-18:1, 4-16:1)  (cytoplasm)
   Genes: CLD1 [YGR110W]

85. lysoPC acyltransferase (1-18:0, 2-16:1), mitochondrial membrane (r_2816)
   1-acylglycerophosphocholine (18:0) + palmitoleoyl-CoA(4-) -> phosphatidylcholine (1-18:0, 2-16:1) + CoA  (cytoplasm)

86. lysoPC acyltransferase (1-18:0, 2-18:1), mitochondrial membrane (r_2817)
   1-acylglycerophosphocholine (18:0) + oleoyl-CoA -> phosphatidylcholine (1-18:0, 2-18:1) + CoA  (cytoplasm)

87. LPC phospholipase B (16:1), ER membrane (r_3031)
   H2O + 1-acylglycerophosphocholine (16:1) -> H+ + palmitoleate + sn-glycero-3-phosphocholine  (cytoplasm)
   Genes: NTE1 [YML059C]

88. LPC phospholipase B (18:0), ER membrane (r_3032)
   H2O + 1-acylglycerophosphocholine (18:0) -> H+ + stearate + sn-glycero-3-phosphocholine  (cytoplasm)
   Genes: NTE1 [YML059C]

89. PI phospholipase B (1-18:1, 2-16:1), cell envelope (r_3073)
   1-phosphatidyl-1D-myo-inositol (1-18:1, 2-16:1) + H2O -> H+ + palmitoleate + 1-acylglycerophosphoinositol (18:1)  (cytoplasm)
   Genes: PLB3 [YOL011W]

90. LPI phospholipase B (18:1), cell envelope (r_3081)
   H2O + 1-acylglycerophosphoinositol (18:1) -> 2 H+ + oleate + 1-(sn-glycero-3-phospho)-1D-myo-inositol  (cytoplasm)
   Genes: PLB3 [YOL011W]
   Note: model.S(600,1755) curated (PR #222)

91. PC phospholipase D (1-18:1, 2-16:1), cell envelope (r_3107)
   H+ + H2O + phosphatidylcholine (1-18:1, 2-16:1) -> choline + phosphatidate (1-18:1, 2-16:1)  (cytoplasm)
   Genes: SPO14 [YKR031C]
   Note: model.S(600,1781) curated (PR #222)

92. PC phospholipase D (1-16:1, 2-18:1), cell envelope (r_3109)
   H+ + H2O + phosphatidylcholine (1-16:1, 2-18:1) -> choline + phosphatidate (1-16:1, 2-18:1)  (cytoplasm)
   Genes: SPO14 [YKR031C]
   Note: model.S(600,1783) curated (PR #222)

Genes: GPD1, GPD2, AYR1, CDS1, CHO1, CST26, PSD1, CHO2, OPI3, PGS1, GEP4, CRD1, CLD1, TAZ1, NTE1, PLB3, PGC1, SPO14